Pathway: Other glycan degradation - Bifidobacterium animalis subsp. lactis BB-12
KEGG pathway bbb00511
Organism: Bifidobacterium animalis subsp. lactis BB-12 (Prokaryotes > Bacteria > Actinomycetota > Bifidobacterium)
Genes are placed on KEGG's reference pathway by orthology. The organism may not use every step.
Class: Metabolism > Glycan biosynthesis and metabolism

Genes:
- BIF_00647: DUF4981 domain-containing protein [K01190; EC 3.2.1.23]
- BIF_01526: beta-galactosidase [K01190; EC 3.2.1.23]
- BIF_01487: glucan endo-1,6-beta-glucosidase [K01201; EC 3.2.1.45]
- BIF_01558: glycoside hydrolase [K01201; EC 3.2.1.45]
